One subsystem of EColiGenomeScale (ECGS) (klamt-lab/CommModelPy), a genome-scale metabolic model of an organism or community that the file does not name: 268 reactions (part 2 of 2).
The model file names no subsystems; reactions are grouped by the subsystem or pathway that their identifiers have in BiGG, VMH, KEGG or MetaCyc, so a group may be only a fragment of its pathway.

reaction | equation | compartment | EC | gene rule | PMID
Glycerol-2-phosphate transport via diffusion (extracellular to periplasm) | Glycerol2-phosphate [extracellular space] <-> Glycerol2-phosphate [periplasm] | several | - | - | -
Glycerol-3-phosphate transport via diffusion (extracellular to periplasm) | Glycerol3-phosphate [extracellular space] <-> Glycerol3-phosphate [periplasm] | several | - | - | -
D-glycerate transport via diffusion (extracellular to periplasm) | (R)-Glycerate [extracellular space] <-> (R)-Glycerate [periplasm] | several | - | - | -
Glycolate transport via diffusion (extracellular to periplasm) | Glycolate [extracellular space] <-> Glycolate [periplasm] | several | - | - | -
Glycerol transport via diffusion (extracellular to periplasm) | Glycerol [extracellular space] <-> Glycerol [periplasm] | several | - | - | -
Glycine transport via diffusion (extracellular to periplasm) | Glycine [extracellular space] <-> Glycine [periplasm] | several | - | - | -
GMP transport via diffusion (extracellular to periplasm) | GMP [extracellular space] <-> GMP [periplasm] | several | - | - | -
Guanosine transport via diffusion (extracellular to periplasm) | Guanosine [extracellular space] <-> Guanosine [periplasm] | several | - | - | -
Glutathione (ox) transport via diffusion (extracellular to periplasm) | Oxidizedglutathione [extracellular space] <-> Oxidizedglutathione [periplasm] | several | - | - | -
Glutathione transport via diffusion (extracellular to periplasm) | Reducedglutathione [extracellular space] <-> Reducedglutathione [periplasm] | several | - | - | -
GTP transport via diffusion (extracellular to periplasm) | GTP [extracellular space] <-> GTP [periplasm] | several | - | - | -
Hydrogen peroxide transport via diffusion (external) | Hydrogenperoxide [extracellular space] <-> Hydrogenperoxide [periplasm] | several | - | - | -
H2O transport via diffusion (extracellular to periplasm) | H2O [extracellular space] <-> H2O [periplasm] | several | - | - | -
H2s transport via diffusion (extracellular to periplasm) | Hydrogensulfide [extracellular space] <-> Hydrogensulfide [periplasm] | several | - | - | -
Hydrogen transport via diffusion (extracellular to periplasm) | H2 [extracellular space] <-> H2 [periplasm] | several | - | - | -
3-hydroxycinnamic acid transport via diffusion (extracellular to periplasm) | 3-hydroxycinnamicacid [extracellular space] <-> 3-hydroxycinnamicacid [periplasm] | several | - | - | -
Mercury (Hg+2) transport via diffusion (extracellular to periplasm) | Hg2+ [extracellular space] <-> Hg2+ [periplasm] | several | - | - | -
L-histidine transport via diffusion (extracellular to periplasm) | L-Histidine [extracellular space] <-> L-Histidine [periplasm] | several | - | - | -
L-homoserine transport via diffusion (extracellular to periplasm) | L-Homoserine [extracellular space] <-> L-Homoserine [periplasm] | several | - | - | -
3-(3-hydroxyphenyl)propionate transport via diffusion (extracellular to periplasm) | 3-(3-hydroxy-phenyl)propionate [extracellular space] <-> 3-(3-hydroxy-phenyl)propionate [periplasm] | several | - | - | -
Hexanoate transport via diffusion (extracellular to periplasm) | Hexanoate(n-C6:0) [extracellular space] <-> Hexanoate(n-C6:0) [periplasm] | several | - | - | -
Hypoxanthine transport via diffusion (extracellular to periplasm) | Hypoxanthine [extracellular space] <-> Hypoxanthine [periplasm] | several | - | - | -
Proton transport via diffusion (extracellular to periplasm) | H+ [extracellular space] <-> H+ [periplasm] | several | - | - | -
L-idonate transport via diffusion (extracellular to periplasm) | L-Idonate [extracellular space] <-> L-Idonate [periplasm] | several | - | - | -
L-isoleucine transport via diffusion (extracellular to periplasm) | L-Isoleucine [extracellular space] <-> L-Isoleucine [periplasm] | several | - | - | -
IMP transport via diffusion (extracellular to periplasm) | IMP [extracellular space] <-> IMP [periplasm] | several | - | - | -
Indole transport via diffusion (extracellular to periplasm) | Indole [extracellular space] <-> Indole [periplasm] | several | - | - | -
Inositol transport via diffusion (extracellular to periplasm) | myo-Inositol [extracellular space] <-> myo-Inositol [periplasm] | several | - | - | -
Isethionate transport via diffusion (extracellular to periplasm) | Isethionicacid [extracellular space] <-> Isethionicacid [periplasm] | several | - | - | -
Potassium transport via diffusion (extracellular to periplasm) | potassium [extracellular space] <-> potassium [periplasm] | several | - | - | -
L-alanyl-D-glutamate transport via diffusion (extracellular to periplasm) | L-alanine-D-glutamate [extracellular space] <-> L-alanine-D-glutamate [periplasm] | several | - | - | -
L-alanyl-L-glutamate transport via diffusion (extracellular to periplasm) | L-alanine-L-glutamate [extracellular space] <-> L-alanine-L-glutamate [periplasm] | several | - | - | -
Lactose transport via diffusion (extracellular to periplasm) | Lactose [extracellular space] <-> Lactose [periplasm] | several | - | - | -
L-leucine transport via diffusion (extracellular to periplasm) | L-Leucine [extracellular space] <-> L-Leucine [periplasm] | several | - | - | -
Lipoate transport via diffusion (extracellular to periplasm) | Lipoate [extracellular space] <-> Lipoate [periplasm] | several | - | - | -
L-lysine transport via diffusion (extracellular to periplasm) | L-Lysine [extracellular space] <-> L-Lysine [periplasm] | several | - | - | -
L-Lyxose transport via diffusion (extracellular to periplasm) | L-Lyxose [extracellular space] <-> L-Lyxose [periplasm] | several | - | - | -
D-Malate transport via diffusion (extracellular to periplasm) | D-Malate [extracellular space] <-> D-Malate [periplasm] | several | - | - | -
Malate transport via diffusion (extracellular to periplasm) | L-Malate [extracellular space] <-> L-Malate [periplasm] | several | - | - | -
Mannose 6-phosphate transport via diffusion (extracellular to periplasm) | D-Mannose6-phosphate [extracellular space] <-> D-Mannose6-phosphate [periplasm] | several | - | - | -
2-O-alpha-mannosyl-D-glycerate transport via diffusion (extracellular to periplasm) | 2(alpha-D-Mannosyl)-D-glycerate [extracellular space] <-> 2(alpha-D-Mannosyl)-D-glycerate [periplasm] | several | - | - | -
D-mannose transport via diffusion (extracellular to periplasm) | D-Mannose [extracellular space] <-> D-Mannose [periplasm] | several | - | - | -
Melibiose transport via diffusion (extracellular to periplasm) | Melibiose [extracellular space] <-> Melibiose [periplasm] | several | - | - | -
Methanol transport via diffusion (extracellular to periplasm) | Methanol [extracellular space] <-> Methanol [periplasm] | several | - | - | -
D-methionine transport via diffusion (extracellular to periplasm) | D-Methionine [extracellular space] <-> D-Methionine [periplasm] | several | - | - | -
L-methionine S-oxide diffusion (extracellular) | L-MethionineSulfoxide [extracellular space] <-> L-MethionineSulfoxide [periplasm] | several | - | - | -
L-methionine R-oxide diffusion (extracellular) | L-methionine-R-sulfoxide [extracellular space] <-> L-methionine-R-sulfoxide [periplasm] | several | - | - | -
L-methionine transport via diffusion (extracellular to periplasm) | L-Methionine [extracellular space] <-> L-Methionine [periplasm] | several | - | - | -
Magnesium (Mg+2) transport via diffusion (extracellular to periplasm) | magnesium [extracellular space] <-> magnesium [periplasm] | several | - | - | -
Minocycline transport via diffusion (extracellular to periplasm) | minocycline [extracellular space] <-> minocycline [periplasm] | several | - | - | -
S-methyl-L-methionine transport via diffusion (extracellular to periplasm) | S-Methyl-L-methionine [extracellular space] <-> S-Methyl-L-methionine [periplasm] | several | - | - | -
Mannitol transport via diffusion (extracellular to periplasm) | D-Mannitol [extracellular space] <-> D-Mannitol [periplasm] | several | - | - | -
Manganese (Mn+2) transport via diffusion (extracellular to periplasm) | Mn2+ [extracellular space] <-> Mn2+ [periplasm] | several | - | - | -
Molybdate transport via diffusion (extracellular to periplasm) | Molybdate [extracellular space] <-> Molybdate [periplasm] | several | - | - | -
Methanesulfonate transport via diffusion (extracellular to periplasm) | methanesulfonate [extracellular space] <-> methanesulfonate [periplasm] | several | - | - | -
Nitrious oxide transport via diffusion (extracellular to periplasm) | Nitrousoxide [extracellular space] <-> Nitrousoxide [periplasm] | several | - | - | -
Nicotinic acid transport via diffusion (extracellular to periplasm) | Nicotinate [extracellular space] <-> Nicotinate [periplasm] | several | - | - | -
Sodium transport via diffusion (extracellular to periplasm) | Sodium [extracellular space] <-> Sodium [periplasm] | several | - | - | -
Ammonia transport via diffusion (extracellular to periplasm) | Ammonium [extracellular space] <-> Ammonium [periplasm] | several | - | - | -
Nickel transport via diffusion (extracellular to periplasm) | nickel [extracellular space] <-> nickel [periplasm] | several | - | - | -
NMN transport via diffusion (extracellular to periplasm) | NMN [extracellular space] <-> NMN [periplasm] | several | - | - | -
Nitrite transport via diffusion (extracellular to periplasm) | Nitrite [extracellular space] <-> Nitrite [periplasm] | several | - | - | -
Nitrate transport via diffusion (extracellular to periplasm) | Nitrate [extracellular space] <-> Nitrate [periplasm] | several | - | - | -
Nitric oxide transport via diffusion (extracellular to periplasm) | Nitricoxide [extracellular space] <-> Nitricoxide [periplasm] | several | - | - | -
Superoxide anion transport via diffusion (extracellular to periplasm) | Superoxideanion [extracellular space] <-> Superoxideanion [periplasm] | several | - | - | -
Oxygen transport via diffusion (extracellular to periplasm) | O2 [extracellular space] <-> O2 [periplasm] | several | - | - | -
Octanoate transport via diffusion (extracellular to periplasm) | octanoate(n-C8:0) [extracellular space] <-> octanoate(n-C8:0) [periplasm] | several | - | - | -
Ornithine transport via diffusion (extracellular to periplasm) | Ornithine [extracellular space] <-> Ornithine [periplasm] | several | - | - | -
Orotate transport via diffusion (extracellular to periplasm) | Orotate [extracellular space] <-> Orotate [periplasm] | several | - | - | -
Phenethylacetaldehyde transport via diffusion (extracellular to periplasm) | Phenylacetaldehyde [extracellular space] <-> Phenylacetaldehyde [periplasm] | several | - | - | -
Phenethylamine transport via diffusion (extracellular to periplasm) | Phenethylamine [extracellular space] <-> Phenethylamine [periplasm] | several | - | - | -
L-phenylalanine transport via diffusion (extracellular to periplasm) | L-Phenylalanine [extracellular space] <-> L-Phenylalanine [periplasm] | several | - | - | -
Phosphate transport via diffusion (extracellular to periplasm) | Phosphate [extracellular space] <-> Phosphate [periplasm] | several | - | - | -
Pantothenate transport via diffusion (extracellular to periplasm) | (R)-Pantothenate [extracellular space] <-> (R)-Pantothenate [periplasm] | several | - | - | -
Propanal transport via diffusion (extracellular to periplasm) | Propanal [extracellular space] <-> Propanal [periplasm] | several | - | - | -
Propionate transport via diffusion | Propionate(n-C3:0) [extracellular space] <-> Propionate(n-C3:0) [periplasm] | several | - | - | -
3-phenylpropionate transport via diffusion (extracellular to periplasm) | Phenylpropanoate [extracellular space] <-> Phenylpropanoate [periplasm] | several | - | - | -
Phosphonate transport via diffusion (extracellular to periplasm) | Phosphonate [extracellular space] <-> Phosphonate [periplasm] | several | - | - | -
L-Prolinylglycine transport via diffusion (extracellular to periplasm) | L-Prolinylglycine [extracellular space] <-> L-Prolinylglycine [periplasm] | several | - | - | -
L-proline transport via diffusion (extracellular to periplasm) | L-Proline [extracellular space] <-> L-Proline [periplasm] | several | - | - | -
Psicoselysine transporter via diffusion (extracellular) | psicoselysine [extracellular space] <-> psicoselysine [periplasm] | several | - | - | -
Phospho-L-serine transport via diffusion (extracellular to periplasm) | O-Phospho-L-serine [extracellular space] <-> O-Phospho-L-serine [periplasm] | several | - | - | -
Putrescine transport via diffusion (extracellular to periplasm) | Putrescine [extracellular space] <-> Putrescine [periplasm] | several | - | - | -
Pyridoxamine transport via diffusion (extracellular) | Pyridoxamine [extracellular space] <-> Pyridoxamine [periplasm] | several | - | - | -
Pyridoxine transport via diffusion (extracellular) | Pyridoxine [extracellular space] <-> Pyridoxine [periplasm] | several | - | - | -
Pyridoxal transport via diffusion (extracellular) | Pyridoxal [extracellular space] <-> Pyridoxal [periplasm] | several | - | - | -
Pyruvate transport via diffusion (extracellular to periplasm) | Pyruvate [extracellular space] <-> Pyruvate [periplasm] | several | - | - | -
Quinate transport via diffusion (extracellular to periplasm) | Quinate [extracellular space] <-> Quinate [periplasm] | several | - | - | -
Ribose 5-phosphate transport via diffusion (extracellular to periplasm) | alpha-D-Ribose5-phosphate [extracellular space] <-> alpha-D-Ribose5-phosphate [periplasm] | several | - | - | -
Ribose transport via diffusion (extracellular to periplasm) | D-Ribose [extracellular space] <-> D-Ribose [periplasm] | several | - | - | -
L-rhamnose transport via diffusion (extracellular to periplasm) | L-Rhamnose [extracellular space] <-> L-Rhamnose [periplasm] | several | - | - | -
D-sorbitol transport via diffusion (extracellular to periplasm) | D-Sorbitol [extracellular space] <-> D-Sorbitol [periplasm] | several | - | - | -
Selenate transport via diffusion (extracellular to periplasm) | Selenate [extracellular space] <-> Selenate [periplasm] | several | - | - | -
L-serine transport via diffusion (extracellular to periplasm) | L-Serine [extracellular space] <-> L-Serine [periplasm] | several | - | - | -
Shikimate transport via diffusion (extracellular to periplasm) | Shikimate [extracellular space] <-> Shikimate [periplasm] | several | - | - | -
Selenite transport via diffusion (extracellular to periplasm) | selenite [extracellular space] <-> selenite [periplasm] | several | - | - | -
SO2 transport via diffusion (extracellular to periplasm) | sulfurdioxide [extracellular space] <-> sulfurdioxide [periplasm] | several | - | - | -
Sulfite transport via diffusion (extracellular to periplasm) | Sulfite [extracellular space] <-> Sulfite [periplasm] | several | - | - | -
Sulfate transport via diffusion (extracellular to periplasm) | Sulfate [extracellular space] <-> Sulfate [periplasm] | several | - | - | -
Spermidine transport via diffusion (extracellular to periplasm) | Spermidine [extracellular space] <-> Spermidine [periplasm] | several | - | - | -
Succinate transport via diffusion (extracellular to periplasm) | Succinate [extracellular space] <-> Succinate [periplasm] | several | - | - | -
Sucrose transport transport via diffusion (extracellular to periplasm) | Sucrose [extracellular space] <-> Sucrose [periplasm] | several | - | - | -
Sulfoaceate transport via diffusion (extracellular to periplasm) | sulfoacetate [extracellular space] <-> sulfoacetate [periplasm] | several | - | - | -
D-tartrate transport via diffusion (extracellular to periplasm) | D-tartrate [extracellular space] <-> D-tartrate [periplasm] | several | - | - | -
Tartrate transport via diffusion (extracellular to periplasm) | L-tartrate [extracellular space] <-> L-tartrate [periplasm] | several | - | - | -
Taurine transport via diffusion (extracellular to periplasm) | Taurine [extracellular space] <-> Taurine [periplasm] | several | - | - | -
Thiocyanate transport via diffusion (extracellular to periplasm) | Thiocyanate [extracellular space] <-> Thiocyanate [periplasm] | several | - | - | -
Thymidine transport via diffusion (extracellular to periplasm) | Thymidine [extracellular space] <-> Thymidine [periplasm] | several | - | - | -
Thiamine transport via diffusion (extracellular to periplasm) | Thiamin [extracellular space] <-> Thiamin [periplasm] | several | - | - | -
Phospho-L-threonine transport via diffusion (extracellular to periplasm) | L-ThreonineO-3-phosphate [extracellular space] <-> L-ThreonineO-3-phosphate [periplasm] | several | - | - | -
L-threonine transport via diffusion (extracellular to periplasm) | L-Threonine [extracellular space] <-> L-Threonine [periplasm] | several | - | - | -
Thymine transport via diffusion (extracellular to periplasm) | Thymine [extracellular space] <-> Thymine [periplasm] | several | - | - | -
Trimethylamine N-oxide transport via diffusion (extracellular to periplasm) | TrimethylamineN-oxide [extracellular space] <-> TrimethylamineN-oxide [periplasm] | several | - | - | -
Trimethylamine transport via diffusion (extracellular to periplasm) | trimethylamine [extracellular space] <-> trimethylamine [periplasm] | several | - | - | -
Trehalose transport via diffusion (extracellular to periplasm) | Trehalose [extracellular space] <-> Trehalose [periplasm] | several | - | - | -
L-tryptophan transport via diffusion (extracellular to periplasm) | L-Tryptophan [extracellular space] <-> L-Tryptophan [periplasm] | several | - | - | -
Thiosulfate transport via diffusion (extracellular to periplasm) | Thiosulfate [extracellular space] <-> Thiosulfate [periplasm] | several | - | - | -
Tetracycline transport via diffusion (extracellular to periplasm) | tetracycline [extracellular space] <-> tetracycline [periplasm] | several | - | - | -
Tungstate transport via diffusion (extracellular to periplasm) | tungstate [extracellular space] <-> tungstate [periplasm] | several | - | - | -
Tyramine transport via diffusion (extracellular to periplasm) | Tyramine [extracellular space] <-> Tyramine [periplasm] | several | - | - | -
Phopho-L-tyrosine transport via diffusion (extracellular to periplasm) | Phosphotyrosine [extracellular space] <-> Phosphotyrosine [periplasm] | several | - | - | -
L-tyrosine transport via diffusion (extracellular to periplasm) | L-Tyrosine [extracellular space] <-> L-Tyrosine [periplasm] | several | - | - | -
UDP-N-acetyl-D-glucosamine transport via diffusion (extracellular to periplasm) | UDP-N-acetyl-D-glucosamine [extracellular space] <-> UDP-N-acetyl-D-glucosamine [periplasm] | several | - | - | -
UDP-N-acetyl-D-galactosamine transport via diffusion (extracellular to periplasm) | UDP-N-acetyl-D-galactosamine [extracellular space] <-> UDP-N-acetyl-D-galactosamine [periplasm] | several | - | - | -
UDPgalactose transport via diffusion (extracellular to periplasm) | UDPgalactose [extracellular space] <-> UDPgalactose [periplasm] | several | - | - | -
UDP-D-glucuronate transport via diffusion (extracellular to periplasm) | UDP-D-glucuronate [extracellular space] <-> UDP-D-glucuronate [periplasm] | several | - | - | -
UDPglucose transport via diffusion (extracellular to periplasm) | UDPglucose [extracellular space] <-> UDPglucose [periplasm] | several | - | - | -
UMP transport via diffusion (extracellular to periplasm) | UMP [extracellular space] <-> UMP [periplasm] | several | - | - | -
Uracil transport via diffusion (extracellular to periplasm) | Uracil [extracellular space] <-> Uracil [periplasm] | several | - | - | -
Urea transport via diffusion (extracellular to periplasm) | Urea [extracellular space] <-> Urea [periplasm] | several | - | - | -
L-valine transport via diffusion (extracellular to periplasm) | L-Valine [extracellular space] <-> L-Valine [periplasm] | several | - | - | -
Xanthine transport via diffusion (extracellular to periplasm) | Xanthine [extracellular space] <-> Xanthine [periplasm] | several | - | - | -
XMP transport via diffusion (extracellular to periplasm) | Xanthosine5#-phosphate [extracellular space] <-> Xanthosine5#-phosphate [periplasm] | several | - | - | -
Xanthosine transport via diffusion (extracellular to periplasm) | Xanthosine [extracellular space] <-> Xanthosine [periplasm] | several | - | - | -
L-xylulose transport via diffusion (extracellular to periplasm) | L-Xylulose [extracellular space] <-> L-Xylulose [periplasm] | several | - | - | -
D-xylose transport via diffusion (extracellular to periplasm) | D-Xylose [extracellular space] <-> D-Xylose [periplasm] | several | - | - | -
Zinc (Zn+2) transport via diffusion (extracellular to periplasm) | Zinc [extracellular space] <-> Zinc [periplasm] | several | - | - | -

Subsystem: Transport, Outer Membrane Porin